# Ether lipid metabolism - Streptomyces sp. HU2014
KEGG pathway sthu00565
Organism: Streptomyces sp. HU2014 (Prokaryotes > Bacteria > Actinomycetota > Streptomyces)
Derived from the reference map by orthology, which does not show that the pathway is active here.
Only part of this genome's gene assignments is listed here.
Class: Metabolism > Lipid metabolism

## Reactions
* O-1-Alk-1-enyl-2-acyl-sn-glycero-3-phosphoethanolamine => 1-Alkenyl-2-acylglycerol. O-1-Alk-1-enyl-2-acyl-sn-glycero-3-phosphoethanolamine + H2O <=> 1-Alkenyl-2-acylglycerol + Ethanolamine phosphate (R07381, EC 3.1.4.3). Catalysed by phospholipase C: M1P56_30650.
